A KEGG organism pathway
Organism: Helicobacter pylori oki898 (Prokaryotes > Bacteria > Campylobacterota > Helicobacter)
Genes are placed on KEGG's reference pathway by orthology. The organism may not use every step.
Only part of this genome's gene assignments is listed here.

## Reaction sequence 1
Step 1: GDP-mannose => GDP-4-dehydro-6-deoxy-D-mannose. GDP-mannose <=> GDP-4-dehydro-6-deoxy-D-mannose + H2O (R00888, EC 4.2.1.47). Catalysed by GDPmannose 4,6-dehydratase: HPOKI898_00255.
Step 2: GDP-4-dehydro-6-deoxy-D-mannose => GDP-L-fucose. GDP-L-fucose + NADP+ <=> GDP-4-dehydro-6-deoxy-D-mannose + NADPH + H+ (R05692, EC 1.1.1.271). Catalysed by GDP-L-fucose synthase: HPOKI898_00260.

## Reaction sequence 2 (genes listed for only part of it)
Step 1: D-Mannose => D-Mannose 6-phosphate. Reaction R01326.
Step 2: D-Mannose 6-phosphate <=> D-Mannose 1-phosphate (R01818, EC 5.4.2.8). Catalysed by phosphomannomutase / phosphoglucomutase: HPOKI898_06770.
Step 3: D-Mannose 1-phosphate => GDP-mannose. GTP + D-Mannose 1-phosphate <=> Diphosphate + GDP-mannose (R00885, EC 2.7.7.13). Catalysed by mannose-1-phosphate guanylyltransferase: HPOKI898_00250.

## Further reactions
* D-Fructose 1,6-bisphosphate => D-Fructose 6-phosphate. D-Fructose 1,6-bisphosphate + H2O <=> D-Fructose 6-phosphate + Orthophosphate (R00762, EC 3.1.3.11). Catalysed by fructose-1,6-bisphosphatase I: HPOKI898_07875.
* D-Fructose 1,6-bisphosphate <=> D-Glyceraldehyde 3-phosphate. D-Fructose 1,6-bisphosphate <=> Glycerone phosphate + D-Glyceraldehyde 3-phosphate (R01068, EC 4.1.2.13). Catalysed by fructose-bisphosphate aldolase, class II: HPOKI898_01195.
* D-Glyceraldehyde 3-phosphate <=> Glycerone phosphate (R01015, EC 5.3.1.1). Catalysed by triosephosphate isomerase (TIM): HPOKI898_01270.
* D-Fructose 1-phosphate <=> Glycerone phosphate + D-Glyceraldehyde (R02568, EC 4.1.2.13). Catalysed by fructose-bisphosphate aldolase, class II: HPOKI898_01195.
* L-Fuculose 1-phosphate => (S)-Lactaldehyde + Glycerone phosphate. L-Fuculose 1-phosphate <=> Glycerone phosphate + (S)-Lactaldehyde (R02262, EC 4.1.2.17). Catalysed by L-fuculose-phosphate aldolase: HPOKI898_00865.
* D-Allose 6-phosphate <=> D-Allulose 6-phosphate (R09030, EC 5.3.1.6). Catalysed by ribose 5-phosphate isomerase B: HPOKI898_04145.

Name of this pathway: Fructose and mannose metabolism - Helicobacter pylori oki898
KEGG pathway hpyj00051
Class: Metabolism > Carbohydrate metabolism

## Modules complete in this genome
* GDP-L-Fuc biosynthesis, GDP-Man => GDP-L-Fuc (M01016)
